Valine, leucine and isoleucine biosynthesis in an organism or community that the file does not name
Subsystem of gapfilled_cpd15500_c0 (C-CoMP-STC/GEM-mit1002), a genome-scale metabolic model of an organism or community that the file does not name. It holds 15 reactions and 10 genes.
The model file names no subsystems; reactions are grouped by the subsystem or pathway that their identifiers have in BiGG, VMH, KEGG or MetaCyc, so a group may be only a fragment of its pathway.

1. (R)-2,3-Dihydroxy-3-methylpentanoate:NADP+ oxidoreductase (isomerizing), EC 1.1.1.86
   NADP + 2,3-Dihydroxy-3-methylvalerate <-> NADPH + H+ + (R)-3-Hydroxy-3-methyl-2-oxopentanoate  (cytosol)
   Genes: 3924

2. L-Valine:pyruvate aminotransferase, EC 2.6.1.66
   Pyruvate + L-Valine <-> L-Alanine + 3-Methyl-2-oxobutanoate  (cytosol)
   Genes: 2260

3. acetyl-CoA:3-methyl-2-oxobutanoate C-acetyltransferase (thioester-hydrolysing, carboxymethyl-forming), EC 2.3.3.13, 4.1.3.12
   H2O + Acetyl-CoA + 3-Methyl-2-oxobutanoate -> CoA + H+ + 2-Isopropylmalate  (cytosol)
   Genes: 925

4. 2-Isopropylmalate hydro-lyase, EC 4.2.1.33
   2-Isopropylmalate <-> H2O + 2-Isopropylmaleate  (cytosol)
   Genes: (922 and 923) or 923 or 922

5. 3-Isopropylmalate hydro-lyase, EC 4.2.1.33
   3-Isopropylmalate <-> H2O + 2-Isopropylmaleate  (cytosol)
   Genes: (922 and 923) or 923 or 922

6. 3-Isopropylmalate:NAD+ oxidoreductase, EC 1.1.1.85
   NAD + 3-Isopropylmalate <-> NADH + H+ + 2-isopropyl-3-oxosuccinate  (cytosol)
   Genes: 924

7. 2-Oxo-4-methyl-3-carboxypentanoate decarboxylation
   H+ + 2-isopropyl-3-oxosuccinate -> CO2 + 4MOP  (cytosol)

8. L-Isoleucine:NAD+ oxidoreductase(deaminating), EC 1.4.1.9
   H2O + NAD + L-Isoleucine <-> NADH + NH3 + H+ + 3MOP  (cytosol)
   Genes: 1120

9. (R)-2,3-Dihydroxy-3-methylpentanoate hydro-lyase, EC 4.2.1.9
   2,3-Dihydroxy-3-methylvalerate -> H2O + 3MOP  (cytosol)
   Genes: 3920

10. (2R,3S)-3-methylmalate:NAD+ oxidoreductase, EC 1.1.1.85
   NADH + CO2 + 2-Oxobutyrate <-> NAD + D-erythro-3-Methylmalate  (cytosol)
   Genes: 924

11. (R)-2,3-Dihydroxy-3-methylbutanoate:NADP+ oxidoreductase (isomerizing), EC 1.1.1.86
   NADP + 2,3-Dihydroxy-isovalerate <-> NADPH + H+ + 2-Oxo-3-hydroxyisovalerate  (cytosol)
   Genes: 3924

12. pyruvate:2-oxobutanoate acetaldehydetransferase (decarboxylating), EC 2.2.1.6
   Pyruvate + H+ + 2-Oxobutyrate -> CO2 + 2-Aceto-2-hydroxybutanoate  (cytosol)
   Genes: 487 or 488

13. pyruvate:pyruvate acetaldehydetransferase (decarboxylating), EC 2.2.1.6, 4.1.3.18
   2 Pyruvate + H+ -> CO2 + (2S)-2-hydroxy-2-methyl-3-oxobutanoate  (cytosol)

14. rxn05109, EC 2.3.1.182
   H2O + Pyruvate + Acetyl-CoA -> CoA + H+ + D-Citramalate  (cytosol)

15. (R)-2-Methylmalate hydro-lyase, EC 4.2.1.35
   D-Citramalate <-> H2O + Citraconate  (cytosol)

Genes: 925, 3924, 2260, 922, 923, 924, 1120, 3920, 487, 488